De Novo Triacylglycerol Biosynthesis TG(a-21:0/21:0/i-15:0) (SMP0038175, PW039079)

Organism: Homo sapiens
Category: Metabolic

Summary:
A triglyceride (TG, triacylglycerol, TAG, or triacylglyceride) is an ester derived from glycerol and three fatty acids. Triglycerides are the main constituents of body fat in humans and other animals, as well as vegetable fat. They are also present in the blood to enable the bidirectional transference of adipose fat and blood glucose from the liver, and are a major component of human skin oils. (Wikipedia) De novo biosynthesis of triglycerides is also known as the phosphatidic acid pathway, and it is mainly associated with the liver and adipose tissue. All membrane-localized enzymes are coloured dark green in the image. First, dihydroxyacetone phosphate (or glycerone phosphate) from glycolysis is used by the cytosolic enzyme glycerol-3-phosphate dehydrogenase [NAD(+)] to synthesize sn-glycerol 3-phosphate. Second, the mitochondrial outer membrane enzyme glycerol-3-phosphate acyltransferase esterifies an acyl-group to the sn-1 position of sn-glycerol 3-phosphate to form 1-acyl-sn-glycerol 3-phosphate (lysophosphatidic acid or LPA). The next three steps are localized to the endoplasmic reticulum membrane. The enzyme 1-acyl-sn-glycerol-3-phosphate acyltransferase converts LPA into phosphatidic acid (1,2-diacyl-sn-glycerol 3-phosphate) by esterifying an acyl-group to the sn-2 position of the glycerol backbone. Next, magnesium-dependent phosphatidate phosphatase catalyzes the conversion of phosphatidic acid into diacylglycerol. Last, the enzyme diacylglycerol O-acyltransferase synthesizes triacylglycerol from diacylglycerol and a fatty acyl-CoA.

Reactions and transport:
1. NADH + Dihydroxyacetone phosphate + Hydrogen Ion => NAD + Glycerol 3-phosphate; catalyst: Glycerol-3-phosphate dehydrogenase [NAD(+)], cytoplasmic (GPD1)
2. Anteisoheneicosanoyl-CoA + Glycerol 3-phosphate => Coenzyme A + LPA(a-21:0/0:0); catalyst: Glycerol-3-phosphate acyltransferase 1, mitochondrial (GPAM)
3. Heneicosanoyl-CoA + LPA(a-21:0/0:0) => Coenzyme A + PA(a-21:0/21:0); catalyst: 1-acyl-sn-glycerol-3-phosphate acyltransferase alpha (AGPAT1)
4. PA(a-21:0/21:0) + Water => DG(a-21:0/21:0/0:0) + Phosphate; catalyst: Phosphatidate phosphatase LPIN1 (LPIN1)
5. Isopentadecanoyl-CoA + DG(a-21:0/21:0/0:0) => Coenzyme A + TG(a-21:0/21:0/i-15:0); catalyst: Diacylglycerol O-acyltransferase 1 (DGAT1)

Linked pathways:
Glycolysis via Dihydroxyacetone phosphate

Proteins:
Glycerol-3-phosphate acyltransferase 1, mitochondrial (GPAM, Q9HCL2); Glycerol-3-phosphate dehydrogenase [NAD(+)], cytoplasmic (GPD1, P21695); 1-acyl-sn-glycerol-3-phosphate acyltransferase alpha (AGPAT1, Q99943); Diacylglycerol O-acyltransferase 1 (DGAT1, O75907); Phosphatidate phosphatase LPIN1 (LPIN1, Q14693)

Metabolites:
Anteisoheneicosanoyl-CoA; Coenzyme A; DG(a-21:0/21:0/0:0); Dihydroxyacetone phosphate; Glycerol 3-phosphate; Heneicosanoyl-CoA; Hydrogen Ion; Isopentadecanoyl-CoA; LPA(a-21:0/0:0); NAD; NADH; PA(a-21:0/21:0); Phosphate; TG(a-21:0/21:0/i-15:0); Water

References:
PMID 18238778, PMID 21873652, PMID 16214399, PMID 8944226, PMID 24549054, PMID 7772607, PMID 14702039, PMID 17974005